Pathway: Non-homologous end-joining - Flavobacterium sp. CLA17
KEGG pathway flav03450
Organism: Flavobacterium sp. CLA17 (Prokaryotes > Bacteria > Bacteroidota > Flavobacterium)
Derived from the reference map by orthology, which does not show that the pathway is active here.
Only part of this genome's gene assignments is listed here.
Class: Genetic Information Processing > Replication and repair

Genes:
- ligD (HAV12_009865): bifunctional non-homologous end joining protein LigD [K01971; EC 6.5.1.1]
- HAV12_009870: Ku protein [K10979]
